Cardiolipin Biosynthesis CL(i-15:0/16:0/i-18:0/a-21:0) (PW237839)

Organism: Homo sapiens
Category: Metabolic

Summary
Cardiolipin (CL) is an important component of the inner mitochondrial membrane where it constitutes about 20% of the total lipid composition. It is essential for the optimal function of numerous enzymes that are involved in mitochondrial energy metabolism (Wikipedia). Cardiolipin biosynthesis occurs mainly in the mitochondria, but there also exists an alternative synthesis route for CDP-diacylglycerol that takes place in the endoplasmic reticulum. This second route may supplement this pathway. All membrane-localized enzymes are coloured dark green in the image. First, dihydroxyacetone phosphate (or glycerone phosphate) from glycolysis is used by the cytosolic enzyme glycerol-3-phosphate dehydrogenase [NAD(+)] to synthesize sn-glycerol 3-phosphate. Second, the mitochondrial outer membrane enzyme glycerol-3-phosphate acyltransferase esterifies an acyl-group to the sn-1 position of sn-glycerol 3-phosphate to form 1-acyl-sn-glycerol 3-phosphate (lysophosphatidic acid or LPA). Third, the enzyme 1-acyl-sn-glycerol-3-phosphate acyltransferase converts LPA into phosphatidic acid (PA or 1,2-diacyl-sn-glycerol 3-phosphate) by esterifying an acyl-group to the sn-2 position of the glycerol backbone. PA is then transferred to the inner mitochondrial membrane to continue cardiolipin synthesis. Fourth, magnesium-dependent phosphatidate cytidylyltransferase catalyzes the conversion of PA into CDP-diacylglycerol. Fifth, CDP-diacylglycerol--glycerol-3-phosphate 3-phosphatidyltransferase synthesizes phosphatidylglycerophosphate (PGP). Sixth, phosphatidylglycerophosphatase and protein-tyrosine phosphatase dephosphorylates PGP to form phosphatidylglycerol (PG). Last, cardiolipin synthase catalyzes the synthesis of cardiolipin by transferring a phosphatidyl group from a second CDP-diacylglycerol to PG. It requires a divalent metal cation cofactor.

Proteins
Glycerol-3-phosphate dehydrogenase [NAD(+)], cytoplasmic (GPD1, P21695); 1-Acyl-sn-glycerol-3-phosphate acyltransferase epsilon (AGPAT5, Q9NUQ2); Phosphatidate cytidylyltransferase 2 (CDS2, O95674); CDP-diacylglycerol--glycerol-3-phosphate 3-phosphatidyltransferase, mitochondrial (PGS1, Q32NB8); Phosphatidylglycerophosphatase and protein-tyrosine phosphatase 1 (PTPMT1, Q8WUK0); Cardiolipin synthase (CRLS1, Q9UJA2); Glycerol-3-phosphate acyltransferase

Genes in the diagram
GPAM

Metabolites
CDP-DG(i-18:0/a-21:0); Coenzyme A; Cytidine monophosphate; Cytidine triphosphate; Dihydroxyacetone phosphate; Glycerol 3-phosphate; Hydrogen Ion; Isopentadecanoyl-CoA; LysoPA(i-15:0/0:0); NAD; NADH; PA(i-15:0/16:0); PG(16:0/16:0); Phosphate; Pyrophosphate; Water

Reactions among these elements
1. Dihydroxyacetone phosphate + NADH => Glycerol 3-phosphate + NAD; catalysed by Glycerol-3-phosphate dehydrogenase [NAD(+)], cytoplasmic (GPD1)
2. Isopentadecanoyl-CoA + Glycerol 3-phosphate => Coenzyme A + LysoPA(i-15:0/0:0); catalysed by Glycerol-3-phosphate acyltransferase

References
PMID 16678169, PMID 21173190, PMID 22409430, PMID 18238778, PMID 16460752